Purine metabolism in an organism or community that the file does not name
Subsystem of GEM_ADVE_OB3b_pMMO_UT (junwony/OB3b_GEM), a genome-scale metabolic model of an organism or community that the file does not name. It holds 49 reactions and 40 genes.
The model file names no subsystems; reactions are grouped by the subsystem or pathway that their identifiers have in BiGG, VMH, KEGG or MetaCyc, so a group may be only a fragment of its pathway.

1. guanosine-3',5'-bis(diphosphate) 3'-diphosphohydrolase (rxn00242_c0), EC 3.1.7.2
   H2O + Guanosine 3',5'-bis(diphosphate) -> PPi + GDP  (cytosol)
   Genes: ADVE02_v2_12312

2. ATP:AMP phosphotransferase (rxn00097_c0), EC 2.7.4.3
   ATP + AMP + H+ <-> 2 ADP  (cytosol)
   Genes: ADVE02_v2_12950

3. 1-(5-Phospho-D-ribosyl)-5-amino-4-imidazolecarboxylate carboxy-lyase (rxn02938_c0), EC 4.1.1.21
   H+ + 5'-Phosphoribosyl-4-carboxy-5-aminoimidazole -> CO2 + AIR  (cytosol)
   Genes: (ADVE02_v2_10727 and ADVE02_v2_10728) or ADVE02_v2_10727 or ADVE02_v2_10728

4. 2-(Formamido)-N1-(5-phosphoribosyl)acetamidine cyclo-ligase (ADP-forming) (rxn02937_c0), EC 6.3.3.1
   ATP + 5'-Phosphoribosylformylglycinamidine <-> ADP + Phosphate + H+ + AIR  (cytosol)
   Genes: ADVE02_v2_10367

5. rxn04457 (rxn04457_c0)
   5-Hydroxy-2-oxo-4-ureido-2,5-dihydro-1H-imidazole-5-carboxylate -> CO2 + (R)-Allantoin  (cytosol)

6. 5-phosphoribosylamine:diphosphate phospho-alpha-D-ribosyltransferase (glutamate-amidating) (rxn00790_c0), EC 2.4.2.14
   H2O + L-Glutamine + PRPP -> PPi + L-Glutamate + H+ + 5-Phosphoribosylamine  (cytosol)
   Genes: ADVE02_v2_14377

7. 5-Phospho-D-ribosylamine:glycine ligase (ADP-forming) (rxn02895_c0), EC 6.3.4.13
   ATP + Glycine + 5-Phosphoribosylamine -> ADP + Phosphate + H+ + GAR  (cytosol)
   Genes: ADVE02_v2_14125

8. 10-Formyltetrahydrofolate:5'-phosphoribosylglycinamide formyltransferase (rxn03004_c0), EC 2.1.2.2
   10-Formyltetrahydrofolate + GAR <-> H+ + Tetrahydrofolate + N-Formyl-GAR  (cytosol)
   Genes: ADVE02_v2_10368

9. 10-Formyltetrahydrofolate:5'-phosphoribosyl-5-amino-4-imidazolecarboxamide formyltransferase (rxn03137_c0), EC 2.1.2.3
   10-Formyltetrahydrofolate + AICAR <-> Tetrahydrofolate + FAICAR  (cytosol)
   Genes: ADVE02_v2_10288

10. IMP 1,2-hydrolase (decyclizing) (rxn00832_c0), EC 2.1.2.3, 3.5.4.10
   H2O + IMP <-> FAICAR  (cytosol)
   Genes: ADVE02_v2_10288

11. 5'-Phosphoribosylformylglycinamide:L-glutamine amido-ligase (ADP-forming) (rxn03084_c0), EC 6.3.5.3
   H2O + ATP + L-Glutamine + N-Formyl-GAR -> ADP + Phosphate + L-Glutamate + H+ + 5'-Phosphoribosylformylglycinamidine  (cytosol)
   Genes: ADVE02_v2_12740 and ADVE02_v2_12739 and ADVE02_v2_12631

12. ATP:GDP phosphotransferase (rxn00237_c0), EC 2.7.4.6
   ATP + GDP <-> ADP + GTP  (cytosol)
   Genes: ADVE02_v2_10371

13. IMP:L-aspartate ligase (GDP-forming) (rxn00838_c0), EC 6.3.4.4
   GTP + L-Aspartate + IMP -> Phosphate + GDP + 2 H+ + Adenylosuccinate  (cytosol)
   Genes: ADVE02_v2_13693

14. N6-(1,2-dicarboxyethyl)AMP AMP-lyase (fumarate-forming) (rxn00800_c0), EC 4.3.2.2
   Adenylosuccinate <-> AMP + Fumarate  (cytosol)
   Genes: ADVE02_v2_11592

15. 1-(5'-Phosphoribosyl)-5-amino-4-(N-succinocarboxamide)-imidazole AMP-lyase (rxn03136_c0), EC 4.3.2.2
   SAICAR <-> H+ + Fumarate + AICAR  (cytosol)
   Genes: ADVE02_v2_11592

16. ATP:(d)GMP phosphotransferase (rxn01509_c0), EC 2.7.4.12, 2.7.4.8
   ATP + H+ + dGMP <-> ADP + dGDP  (cytosol)
   Genes: ADVE02_v2_11397

17. ATP:dGDP phosphotransferase (rxn01353_c0), EC 2.7.4.6
   ATP + dGDP <-> ADP + dGTP  (cytosol)
   Genes: ADVE02_v2_10371

18. dGTP triphosphohydrolase (rxn01352_c0), EC 3.1.5.1
   H2O + dGTP <-> Deoxyguanosine + Triphosphate  (cytosol)
   Genes: ADVE02_v2_13156

19. Deoxyguanosine:orthophosphate ribosyltransferase (rxn01446_c0), EC 2.4.2.1, 2.4.2.4
   Phosphate + Deoxyguanosine <-> Guanine + deoxyribose-1-phosphate  (cytosol)
   Genes: ADVE02_v2_11845

20. guanosine:phosphate alpha-D-ribosyltransferase (rxn01548_c0), EC 2.4.2.1, 2.4.2.15
   Phosphate + Guanosine <-> Guanine + Ribose 1-phosphate  (cytosol)
   Genes: ADVE02_v2_11845

21. GMP:diphosphate 5-phospho-alpha-D-ribosyltransferase (rxn00915_c0), EC 2.4.2.22, 2.4.2.8, 2.4.2.7
   PRPP + Guanine -> PPi + H+ + GMP  (cytosol)
   Genes: ADVE02_v2_14340

22. ATP:GMP phosphotransferase (rxn00239_c0), EC 2.7.4.8
   ATP + H+ + GMP <-> ADP + GDP  (cytosol)
   Genes: ADVE02_v2_11397

23. Guanosine 5'-monophosphate phosphohydrolase (rxn00913_c0), EC 3.1.3.5
   H2O + GMP <-> Phosphate + Guanosine  (cytosol)
   Genes: ADVE02_v2_10199

24. inosine:phosphate alpha-D-ribosyltransferase (rxn01358_c0), EC 2.4.2.1, 2.4.2.15
   Phosphate + Inosine <-> HYXN + Ribose 1-phosphate  (cytosol)
   Genes: ADVE02_v2_11845

25. Deoxyinosine:orthophosphate ribosyltransferase (rxn01985_c0), EC 2.4.2.1, 2.4.2.4
   Phosphate + Deoxyinosine <-> HYXN + deoxyribose-1-phosphate  (cytosol)
   Genes: ADVE02_v2_11845

26. Deoxyadenosine:orthophosphate ribosyltransferase (rxn01859_c0), EC 2.4.2.1
   Phosphate + Deoxyadenosine <-> Adenine + deoxyribose-1-phosphate  (cytosol)
   Genes: ADVE02_v2_11845

27. AMP:diphosphate phospho-D-ribosyltransferase (rxn00139_c0), EC 2.4.2.8, 2.4.2.7
   PRPP + Adenine -> PPi + AMP + H+  (cytosol)
   Genes: ADVE02_v2_10596

28. Adenosine:phosphate alpha-D-ribosyltransferase (rxn01138_c0), EC 2.4.2.1
   Phosphate + Adenosine <-> Adenine + Ribose 1-phosphate  (cytosol)
   Genes: ADVE02_v2_11845

29. Xanthosine:orthophosphate ribosyltransferase (rxn01649_c0), EC 2.4.2.-, 2.4.2.1
   Phosphate + Xanthosine <-> XAN + Ribose 1-phosphate  (cytosol)
   Genes: ADVE02_v2_11845

30. XMP:pyrophosphate phosphoribosyltransferase (rxn01544_c0), EC 2.4.2.22, 2.4.2.8
   PRPP + XAN -> PPi + H+ + XMP  (cytosol)
   Genes: ADVE02_v2_14340

31. Xanthosine-5'-phosphate:L-glutamine amido-ligase (AMP-forming) (rxn00917_c0), EC 6.3.5.2
   H2O + ATP + L-Glutamine + XMP -> PPi + AMP + L-Glutamate + 3 H+ + GMP  (cytosol)
   Genes: ADVE02_v2_10757

32. IMP:NAD+ oxidoreductase (rxn00834_c0), EC 1.1.1.205
   H2O + NAD + IMP <-> NADH + H+ + XMP  (cytosol)
   Genes: ADVE02_v2_10412 and ADVE02_v2_10898

33. Xanthosine 5'-phosphate phosphohydrolase (rxn01961_c0), EC 3.1.3.5
   H2O + XMP <-> Phosphate + Xanthosine  (cytosol)
   Genes: ADVE02_v2_10199

34. 2'-Deoxyguanosine 5'-monophosphate phosphohydrolase (rxn01445_c0), EC 3.1.3.5
   H2O + dGMP <-> Phosphate + Deoxyguanosine  (cytosol)
   Genes: ADVE02_v2_10199

35. 1-(5-Phosphoribosyl)-5-amino-4-carboxyimidazole:L-aspartate ligase (ADP-forming) (rxn03147_c0), EC 6.3.2.6
   ATP + L-Aspartate + 5'-Phosphoribosyl-4-carboxy-5-aminoimidazole -> ADP + Phosphate + H+ + SAICAR  (cytosol)
   Genes: ADVE02_v2_11089

36. ATP:IDP phosphotransferase (rxn00515_c0), EC 2.7.4.6
   ATP + IDP <-> ADP + ITP  (cytosol)
   Genes: ADVE02_v2_10371

37. ADPribose ribophosphohydrolase (rxn00775_c0), EC 3.6.1.13, 3.6.1.21, 3.6.1.-, 3.6.1.53
   H2O + ADPribose -> AMP + 2 H+ + ribose-5-phosphate  (cytosol)
   Genes: ADVE02_v2_30134

38. ATP:sulfate adenylyltransferase (rxn00379_c0), EC 2.7.7.4
   ATP + Sulfate <-> PPi + APS  (cytosol)
   Genes: (ADVE02_v2_10580 and ADVE02_v2_11321) or (ADVE02_v2_10579 and ADVE02_v2_11320)

39. ATP:adenylylsulfate 3'-phosphotransferase (rxn00361_c0), EC 2.7.1.25
   ATP + APS <-> ADP + 3-phosphoadenylylsulfate + H+  (cytosol)
   Genes: ADVE02_v2_10579 and ADVE02_v2_11320

40. ATP:GTP 3'-diphosphotransferase (rxn00303_c0), EC 2.7.6.5
   ATP + GTP <-> AMP + 2 H+ + Guanosine 5'-triphosphate,3'-diphosphate  (cytosol)
   Genes: ADVE02_v2_12312

41. ATP diphosphate-lyase (cyclizing; 3',5'-cyclic-AMP-forming) (rxn00065_c0), EC 4.6.1.1
   ATP -> PPi + H+ + cAMP  (cytosol)
   Genes: (ADVE02_v2_14126 and ADVE02_v2_11148 and ADVE02_v2_13976) or (ADVE02_v2_14126 and ADVE02_v2_11148 and ADVE02_v2_13976)

42. Urea amidohydrolase (rxn00101_c0), EC 3.5.1.5
   H2O + 2 H+ + Urea -> CO2 + 2 NH3  (cytosol)
   Genes: (ADVE02_v2_20113 and ADVE02_v2_20112 and ADVE02_v2_20111) or (ADVE02_v2_20117 and ADVE02_v2_20115 and ADVE02_v2_20114 and ADVE02_v2_20110)

43. ATP:dAMP phosphotransferase (rxn01127_c0), EC 2.7.4.11, 2.7.4.3
   ATP + H+ + dAMP <-> ADP + dADP  (cytosol)
   Genes: ADVE02_v2_12950

44. ATP:dADP phosphotransferase (rxn00839_c0), EC 2.7.4.6
   ATP + dADP <-> ADP + dATP  (cytosol)
   Genes: ADVE02_v2_10371

45. 2'-Deoxyadenosine 5'-diphosphate:oxidized-thioredoxin 2'-oxidoreductase (rxn05231_c0), EC 1.17.4.1
   trdrd + ADP -> H2O + trdox + dADP  (cytosol)

46. 2'-Deoxyguanosine 5'-triphosphate:oxydized-thioredoxin 2'-oxidoreductase (rxn05234_c0), EC 1.17.4.2
   trdrd + GTP -> H2O + dGTP + trdox  (cytosol)

47. Adenosine 5'-monophosphate phosphohydrolase (rxn00132_c0), EC 3.1.3.5
   H2O + AMP <-> Phosphate + Adenosine  (cytosol)
   Genes: ADVE02_v2_10199

48. 2'-Deoxyadenosine 5'-monophosphate phosphohydrolase (rxn01507_c0), EC 3.1.3.5
   H2O + dAMP <-> Phosphate + Deoxyadenosine  (cytosol)
   Genes: ADVE02_v2_10199

49. Inosine 5'-monophosphate phosphohydrolase (rxn00831_c0), EC 3.1.3.5, 3.1.3.99
   H2O + IMP <-> Phosphate + Inosine  (cytosol)
   Genes: ADVE02_v2_10199